A KEGG organism pathway
Organism: Aeromonas hydrophila subsp. hydrophila AL09-71 (Prokaryotes > Bacteria > other Gammaproteobacteria > Aeromonas)
Derived from the reference map by orthology, which does not show that the pathway is active here.

Reactions:
- Propenoyl-CoA <=> 3-Hydroxypropionyl-CoA. 3-Hydroxypropionyl-CoA <=> Propenoyl-CoA + H2O (R03045, EC 4.2.1.17). Catalysed by 3-hydroxyacyl-CoA dehydrogenase / enoyl-CoA hydratase / 3-hydroxybutyryl-CoA epimerase: fadJ (V428_12650); 3-hydroxyacyl-CoA dehydrogenase / enoyl-CoA hydratase / 3-hydroxybutyryl-CoA epimerase / enoyl-CoA isomerase: fadB (V428_00795).
- 3-Oxopropanoate => Acetyl-CoA. 3-Oxopropanoate + CoA + NAD+ <=> Acetyl-CoA + CO2 + NADH + H+ (R00705, EC 1.2.1.18, 1.2.1.27). Catalysed by malonate-semialdehyde dehydrogenase (acetylating) / methylmalonate-semialdehyde dehydrogenase: V428_13120, V428_15290.
- 3-Oxopropanoate => Acetyl-CoA. 3-Oxopropanoate + CoA + NADP+ <=> Acetyl-CoA + CO2 + NADPH + H+ (R00706, EC 1.2.1.18). Catalysed by malonate-semialdehyde dehydrogenase (acetylating) / methylmalonate-semialdehyde dehydrogenase: V428_13120, V428_15290.
- 3-Oxopropanoate <=> beta-Alanine. L-Alanine + 3-Oxopropanoate <=> Pyruvate + beta-Alanine (R00907, EC 2.6.1.18). Catalysed by beta-alanine--pyruvate transaminase: V428_01310.
- beta-Alanine <=> 3-Oxopropanoate. beta-Alanine + 2-Oxoglutarate <=> 3-Oxopropanoate + L-Glutamate (R00908, EC 2.6.1.19). Catalysed by 4-aminobutyrate aminotransferase / (S)-3-amino-2-methylpropionate transaminase / 5-aminovalerate transaminase: V428_16725.
- beta-Alanine => Pantothenate. ATP + (R)-Pantoate + beta-Alanine <=> AMP + Diphosphate + Pantothenate (R02473, EC 6.3.2.1). Catalysed by pantoate--beta-alanine ligase: panC (V428_19475).
- L-Aspartate => beta-Alanine. L-Aspartate <=> beta-Alanine + CO2 (R00489, EC 4.1.1.15). Catalysed by glutamate decarboxylase: V428_19250.
- 5,6-Dihydrouracil <=> 3-Ureidopropionate. 5,6-Dihydrouracil + H2O <=> 3-Ureidopropionate (R02269, EC 3.5.2.2). Catalysed by dihydropyrimidinase: V428_12590.
- Spermidine => 1,3-Diaminopropane + 4-Aminobutyraldehyde. Spermidine + Oxygen + H2O <=> 1,3-Diaminopropane + 4-Aminobutyraldehyde + Hydrogen peroxide (R01914, EC 1.5.99.6). Catalysed by spermidine dehydrogenase: V428_16455.
- 4-Aminobutyraldehyde => 4-Aminobutanoate. 4-Aminobutyraldehyde + NAD+ + H2O <=> 4-Aminobutanoate + NADH + H+ (R02549, EC 1.2.1.19). Catalysed by aminobutyraldehyde dehydrogenase: V428_21110.

Name of this pathway: beta-Alanine metabolism - Aeromonas hydrophila subsp. hydrophila AL09-71
KEGG pathway ahr00410
Class: Metabolism > Metabolism of other amino acids
